De Novo Triacylglycerol Biosynthesis TG(i-21:0/15:0/18:0) (SMP0040831, PW041735)

Organism: Homo sapiens
Category: Metabolic

Summary
A triglyceride (TG, triacylglycerol, TAG, or triacylglyceride) is an ester derived from glycerol and three fatty acids. Triglycerides are the main constituents of body fat in humans and other animals, as well as vegetable fat. They are also present in the blood to enable the bidirectional transference of adipose fat and blood glucose from the liver, and are a major component of human skin oils. (Wikipedia) De novo biosynthesis of triglycerides is also known as the phosphatidic acid pathway, and it is mainly associated with the liver and adipose tissue. All membrane-localized enzymes are coloured dark green in the image. First, dihydroxyacetone phosphate (or glycerone phosphate) from glycolysis is used by the cytosolic enzyme glycerol-3-phosphate dehydrogenase [NAD(+)] to synthesize sn-glycerol 3-phosphate. Second, the mitochondrial outer membrane enzyme glycerol-3-phosphate acyltransferase esterifies an acyl-group to the sn-1 position of sn-glycerol 3-phosphate to form 1-acyl-sn-glycerol 3-phosphate (lysophosphatidic acid or LPA). The next three steps are localized to the endoplasmic reticulum membrane. The enzyme 1-acyl-sn-glycerol-3-phosphate acyltransferase converts LPA into phosphatidic acid (1,2-diacyl-sn-glycerol 3-phosphate) by esterifying an acyl-group to the sn-2 position of the glycerol backbone. Next, magnesium-dependent phosphatidate phosphatase catalyzes the conversion of phosphatidic acid into diacylglycerol. Last, the enzyme diacylglycerol O-acyltransferase synthesizes triacylglycerol from diacylglycerol and a fatty acyl-CoA.

Reactions and transport
1. NADH + Dihydroxyacetone phosphate + Hydrogen Ion => NAD + Glycerol 3-phosphate; catalysed by Glycerol-3-phosphate dehydrogenase [NAD(+)], cytoplasmic (GPD1)
2. Isoheneicosanoyl-CoA + Glycerol 3-phosphate => Coenzyme A + LPA(i-21:0/0:0); catalysed by Glycerol-3-phosphate acyltransferase 1, mitochondrial (GPAM)
3. LPA(i-21:0/0:0) + Pentadecanoyl-CoA => Coenzyme A + PA(i-21:0/15:0); catalysed by 1-acyl-sn-glycerol-3-phosphate acyltransferase alpha (AGPAT1)
4. Water + PA(i-21:0/15:0) => DG(i-21:0/15:0/0:0) + Phosphate; catalysed by Phosphatidate phosphatase LPIN1 (LPIN1)
5. Stearoyl-CoA + DG(i-21:0/15:0/0:0) => Coenzyme A + TG(i-21:0/15:0/18:0); catalysed by Diacylglycerol O-acyltransferase 1 (DGAT1)

Linked pathways
Glycolysis via Dihydroxyacetone phosphate

Proteins
Glycerol-3-phosphate acyltransferase 1, mitochondrial (GPAM, Q9HCL2); Glycerol-3-phosphate dehydrogenase [NAD(+)], cytoplasmic (GPD1, P21695); 1-acyl-sn-glycerol-3-phosphate acyltransferase alpha (AGPAT1, Q99943); Diacylglycerol O-acyltransferase 1 (DGAT1, O75907); Phosphatidate phosphatase LPIN1 (LPIN1, Q14693)

Metabolites
Coenzyme A; DG(i-21:0/15:0/0:0); Dihydroxyacetone phosphate; Glycerol 3-phosphate; Hydrogen Ion; Isoheneicosanoyl-CoA; LPA(i-21:0/0:0); NAD; NADH; PA(i-21:0/15:0); Pentadecanoyl-CoA; Phosphate; Stearoyl-CoA; TG(i-21:0/15:0/18:0); Water

References
PMID 18238778, PMID 21873652, PMID 16214399, PMID 8944226, PMID 24549054, PMID 7772607, PMID 14702039, PMID 17974005